SRR9220022.asm1 (Gibbons-Lab/2021_microbiome_course_data): Reactions with no subsystem
Organism: an organism or community that the file does not name
63 reactions and 50 genes.

reaction | equation | compartment | EC | gene rule | PMID
AALDH: Aryl alcohol dehydrogenase | NADH + Phenylacetaldehyde <-> NAD+ + Phenylethyl alcohol | cytosol | - | k141_597_139 | -
ADSELR: Phosphoadenylyl selenate reductase  thioredoxin | 3'-Phosphoadenylylselenate + Reduced thioredoxin -> 2 H+ + Adenosine 3',5'-bisphosphate + Selenite + Oxidized thioredoxin | cytosol | - | k141_15_11 or k141_916_90 | -
AHMMPS2: Phosphomethylpyrimidine synthase | 5-amino-1-(5-phospho-D-ribosyl)imidazole + S-Adenosyl-L-methionine -> 4-Amino-2-methyl-5-phosphomethylpyrimidine + Carbon monoxide + 5'-Deoxyadenosine + Formate + H+ + L-Methionine | cytosol | - | k141_826_11 | -
AHMMPDPT: 4-amino-5-hydroxymethyl-2-methylpyrimidine 5-phosphotransferase (ATP) | 4-Amino-2-methyl-5-phosphomethylpyrimidine + ATP -> 2-Methyl-4-amino-5-hydroxymethylpyrimidine diphosphate + ADP + H+ | cytosol | - | - | -
Growth: Biomass reaction | 0.000223 10-Formyltetrahydrofolate + 0.513689 L-Alanine + 0.000223 S-Adenosyl-L-methionine + 0.295792 L-Arginine + 0.241055 L-Asparagine + 0.241055 L-Aspartate + 54.1248 ATP + 0.005205 Calcium + 0.005205 Chloride + 0.000576 CoA + 0.0001 Co2+ + 0.133508 CTP + 0.000709 Copper + 0.09158 L-Cysteine + 0.026166 DATP + 0.027017 DCTP + 0.027017 DGTP + 0.026166 DTTP + 0.000223 FAD + 0.006715 Fe2+ + 0.007808 Iron (Fe3+) + 0.26316 L-Glutamine + 0.26316 L-Glutamate + 0.612638 Glycine + 0.215096 GTP + 48.6015 H2O + 0.094738 L-Histidine + 0.290529 L-Isoleucine + 0.195193 Potassium + 0.450531 L-Leucine + 0.343161 L-Lysine + 0.153686 L-Methionine + 0.008675 Magnesium + 0.000223 5,10-Methylenetetrahydrofolate + 0.000691 Manganese + 0.0001 Menaquinol 8 + 0.001831 NAD+ + 0.000447 NADP+ + 0.185265 L-Phenylalanine + 0.221055 L-Proline + 0.000223 Pyridoxal 5'-phosphate + 0.000223 Riboflavin C17H20N4O6 + 0.215792 L-Serine + 0.004338 Sulfate + 0.000223 5,6,7,8-Tetrahydrofolate + 0.000223 Thiamine diphosphate + 0.253687 L-Threonine + 0.056843 L-Tryptophan + 0.137896 L-Tyrosine + 0.1 Undecaprenyl-diphospho-N-acetylmuramoyl-(N-acetylglucosamine)-L-ala-D-glu-meso-2,6-diaminopimeloyl-D-ala-D-ala + 0.144104 UTP + 0.423162 L-Valine + 0.000341 Zinc -> 53.95 ADP + 53.95 H+ + 53.9457 Phosphate + 0.773903 Diphosphate | cytosol | - | - | -
AIRCra: Phosphoribosylaminoimidazole carboxylase | 5-amino-1-(5-phospho-D-ribosyl)imidazole + ATP + CO2 + H2O -> 5-Carboxyamino-1-(5-phospho-D-ribosyl)imidazole + ADP + 2 H+ + Phosphate | cytosol | - | k141_972_60 | -
AIRCrb: Phosphoribosylaminoimidazole carboxymutase | 5-Carboxyamino-1-(5-phospho-D-ribosyl)imidazole -> 5-amino-1-(5-phospho-D-ribosyl)imidazole-4-carboxylate | cytosol | - | k141_972_61 | -
ALCDpp: Alcohol dehydrogenase  forward rxn  ethanol   acetaldehyde | Ethanol + Pyrroloquinoline-quinone -> Acetaldehyde + Reduced pyrroloquinoline-quinone | periplasm | - | - | -
ANSN: Anthranilate synthase (NH3) | Chorismate + Ammonia -> Anthranilate + H2O + Pyruvate | cytosol | - | k141_826_114 and k141_826_115 | -
ACLSa_1: Pyruvate acetaldehydetransferase (decarboxylating) | 2 H+ + Pyruvate + Thiamine diphosphate -> 2-(alpha-Hydroxyethyl)thiamine diphosphate + CO2 | cytosol | - | k141_1282_98 and k141_675_36 | -
ACHBS2: 2-aceto-2-hydroxybutanoate synthase | 2-(alpha-Hydroxyethyl)thiamine diphosphate + 2-Oxobutanoate -> (S)-2-Aceto-2-hydroxybutanoate + H+ + Thiamine diphosphate | cytosol | - | k141_1282_98 and k141_675_36 | -
PDC | 2-(alpha-Hydroxyethyl)thiamine diphosphate <-> Acetaldehyde + Thiamine diphosphate | cytosol | - | - | -
ACLSb_1: Acetolactate synthase | 2-(alpha-Hydroxyethyl)thiamine diphosphate + Pyruvate -> (S)-2-Acetolactate + H+ + Thiamine diphosphate | cytosol | - | k141_1282_98 and k141_675_36 | -
ALAD_L2: L-alanine dehydrogenase | 2 H+ + NADH + Ammonia + Pyruvate -> L-Alanine + H2O + NAD+ | cytosol | - | k141_1377_40 | -
ARGDI_1: Arginine deiminase | L-Arginine + H2O -> L-Citrulline + H+ + Ammonia | cytosol | - | k141_1502_43 | -
ASPO5_2: L-aspartate oxidase (deaminating; oxaloacetate) | L-Aspartate + H2O + O2 -> Hydrogen peroxide + H+ + Ammonia + Oxaloacetate | cytosol | - | k141_987_13 | -
CATpp: Catalase  periplasm | 2 Hydrogen peroxide -> 2 H2O + O2 | periplasm | - | k141_974_123 | -
CBMK4: Carbamate kinase | ATP + CO2 + Ammonia -> ADP + Carbamoyl phosphate + H+ | cytosol | - | k141_1502_45 | -
CTPS1_2: CTP synthase (NH3) | ATP + Ammonia + UTP -> ADP + CTP + H+ + Phosphate | cytosol | - | k141_1440_2 | -
CYSLY3: Cysteine lyase (nadph) | L-Cysteine + H+ + NADPH -> L-Alanine + Hydrogen sulfide + NADP+ | cytosol | - | k141_608_10 | -
DCMPDA_1: DCMP deaminase | DCMP + H2O -> DUMP + Ammonia | cytosol | - | k141_972_20 | -
DHMPTRx: Dihydromonapterin reductase | Dihydromonapterin + H+ + NADH -> NAD+ + Tetrahydromonapterin | cytosol | - | k141_277_71 | -
FGFT | N2-Formyl-N1-(5-phospho-D-ribosyl)glycinamide + 2 H+ + 5,6,7,8-Tetrahydrofolate -> N1-(5-Phospho-D-ribosyl)glycinamide + H2O + 5,10-Methenyltetrahydrofolate | cytosol | - | k141_514_58 or k141_972_51 | -
FLDR: Flavodoxin reductase (NADPH) | Flavodoxin (oxidized) - obsolete + H+ + NADPH -> Flavodoxin (reduced) - obsolete + NADP+ | cytosol | 1.19.1.1 | k141_262_67 or k141_826_129 | -
FRDx: Fumarate reductase NADH | Fumarate + H+ + NADH -> NAD+ + Succinate | cytosol | - | k141_512_13 | -
GALM: Aldose 1 epimerase | D-Galactose <-> Alpha D galactose | cytosol | - | k141_608_92 | -
GALK2: Galactokinase | Alpha D galactose + ATP -> ADP + Alpha-D-Galactose 1-phosphate + H+ | cytosol | - | k141_608_93 | -
GLNS_1: Glutamine synthetase | ATP + L-Glutamate + Ammonia -> ADP + L-Glutamine + Phosphate | cytosol | - | k141_1440_3 or k141_497_58 | -
GLUTRS_2: Glutamyl tRNA synthetase | ATP + L-Glutamate + TRNA (Glu) -> AMP + L-Glutamyl-tRNA(Glu) + Diphosphate | cytosol | - | k141_277_83 | -
H2CO3D2: Carboxylic acid dissociation | H+ + Bicarbonate <-> Carbonic acid | cytosol | - | none (spontaneous) | -
HISTDa_1: Histidinol dehydrogenase | L-Histidinol + NAD+ -> 2 H+ + L-Histidinal + NADH | cytosol | - | k141_1314_151 | -
HISTDb_1: Histidinal dehydrogenase | H2O + L-Histidinal + NAD+ -> H+ + L-Histidine + NADH | cytosol | - | k141_1314_151 | -
HMBS_1: Hydroxymethylbilane synthase | H2O + 4 Porphobilinogen -> 4 H+ + Hydroxymethylbilane + 4 Ammonia | cytosol | - | - | -
MALLAC: Malolactic enzyme | H+ + L-Malate -> CO2 + L-Lactate | cytosol | - | k141_194_21 | -
MECDPDH3_syn: 2C-methyl-D-erythritol 2,4 cyclodiphosphate dehydratase (FRDX) | 2-C-methyl-D-erythritol 2,4-cyclodiphosphate + 2 Reduced ferredoxin + H+ -> 2 Oxidized ferredoxin + 1-hydroxy-2-methyl-2-(E)-butenyl 4-diphosphate + H2O | cytosol | - | k141_1400_35 | -
NADHPO: NADH peroxidase | Hydrogen peroxide + H+ + NADH -> 2 H2O + NAD+ | cytosol | 1.11.1.1 | k141_882_23 or (k141_882_165 and k141_882_167) | -
NOX: NADH oxidase | H+ + NADH + O2 -> Hydrogen peroxide + NAD+ | cytosol | 1.6.3.1, 1.6.3.3 | k141_597_188 or k141_675_114 or k141_882_23 | -
NPHSa: Naphthoate synthase a | H+ + O-Succinylbenzoyl-CoA -> 1,4-Dihydroxy-2-naphthoyl-CoA + H2O | cytosol | - | k141_974_63 | -
NPHSb: Naphthoate synthase b | 1,4-Dihydroxy-2-naphthoyl-CoA + H2O -> CoA + 1,4-Dihydroxy-2-naphthoate + H+ | cytosol | - | - | -
DHNAOT_1: 1 4 dihydroxy 2 naphthoate octaprenyltransferase | 1,4-Dihydroxy-2-naphthoate + NAD+ + All-trans-Octaprenyl diphosphate -> 2-Demethylmenaquinone 8 + CO2 + NADH + Diphosphate | cytosol | - | k141_277_11 | -
ORNCD_1: Ornithine cyclodeaminase | L Ornithine -> H+ + Ammonia + L-Proline | cytosol | - | k141_194_60 | -
PDX5PSa: Pyrodoxine-5-phosphate synthase a | NAD+ + O-Phospho-4-hydroxy-L-threonine -> 2-Amino-3-oxo-4-phosphonooxybutyrate + H+ + NADH | cytosol | - | k141_497_20 | -
PDX5PSb: Pyrodoxine-5-phosphate synthase b | 2-Amino-3-oxo-4-phosphonooxybutyrate + H+ -> 3-Amino-2-oxopropyl phosphate + CO2 | cytosol | - | - | -
PDX5PSc: Pyrodoxine-5-phosphate synthase c | 3-Amino-2-oxopropyl phosphate + 1-deoxy-D-xylulose 5-phosphate <-> 2 H2O + H+ + Pyridoxine 5'-phosphate + Phosphate | cytosol | - | k141_573_40 | -
PREN: Prenyl transferase | Farnesyl diphosphate + 4 Isopentenyl diphosphate -> All-trans-Heptaprenyl diphosphate + 4 Diphosphate | cytosol | - | k141_277_17 | -
TMDK2: Thymidine kinase GTPThymidine | GTP + Thymidine -> DTMP + GDP + H+ | cytosol | - | k141_170_172 | -
TRPS3_1: Tryptophan synthase | C'-(3-Indolyl)-glycerol 3-phosphate -> Glyceraldehyde 3-phosphate + Indole | cytosol | - | k141_826_113 and k141_826_119 | -
TRPS2_1: Tryptophan synthase | Indole + L-Serine <-> H2O + L-Tryptophan | cytosol | - | k141_826_113 and k141_826_119 | -
araphe3: Aromatic amino acid aminotransferase phenylalanine | Indolepyruvate + L-Phenylalanine <-> Phenylpyruvate + L-Tryptophan | cytosol | - | k141_608_98 | -
araphe1: Aromatic amino acid aminotransferase phenylalanine | 4-Methyl-2-oxopentanoate + L-Phenylalanine <-> L-Leucine + Phenylpyruvate | cytosol | - | k141_608_98 | -
aratry1: Aromatic amino acid aminotransferase tryptophan | 4-Methyl-2-oxopentanoate + L-Tryptophan <-> Indolepyruvate + L-Leucine | cytosol | - | k141_608_98 | -
aratry2: Aromatic amino acid aminotransferase tryptophan | (S)-3-Methyl-2-oxopentanoate + L-Tryptophan <-> L-Isoleucine + Indolepyruvate | cytosol | - | k141_608_98 | -
araphe2: Aromatic amino acid aminotransferase phenylalanine | (S)-3-Methyl-2-oxopentanoate + L-Phenylalanine <-> L-Isoleucine + Phenylpyruvate | cytosol | - | k141_608_98 | -
aratyr2: Aromatic amino acid aminotransferase tyrosine | (S)-3-Methyl-2-oxopentanoate + L-Tyrosine <-> 3-(4-Hydroxyphenyl)pyruvate + L-Isoleucine | cytosol | - | k141_608_98 | -
aratyr1: Aromatic amino acid aminotransferase tyrosine | 4-Methyl-2-oxopentanoate + L-Tyrosine <-> 3-(4-Hydroxyphenyl)pyruvate + L-Leucine | cytosol | - | k141_608_98 | -
aratyr3: Aromatic amino acid aminotransferase tyrosine | Phenylpyruvate + L-Tyrosine <-> 3-(4-Hydroxyphenyl)pyruvate + L-Phenylalanine | cytosol | - | k141_608_98 | -
aratyr4: Aromatic amino acid aminotransferase tyrosine | Indolepyruvate + L-Tyrosine <-> 3-(4-Hydroxyphenyl)pyruvate + L-Tryptophan | cytosol | - | k141_608_98 | -
PHEOR: L-phenylalanine oxidoreductase (decarboxylating) | O2 + L-Phenylalanine -> CO2 + H2O + 2 Phenylacetamide | cytosol | - | - | -
AMID2_1: Amidase | H2O + 2 Phenylacetamide -> H+ + Ammonia + Phenylacetic acid | cytosol | - | k141_882_145 | -
ADSELR2: Phosphoadenylyl selenate reductase  glutaredoxin | 3'-Phosphoadenylylselenate + Glutaredoxin (reduced) -> Glutaredoxin (oxidized) + 2 H+ + Adenosine 3',5'-bisphosphate + Selenite | cytosol | - | k141_1155_2 | -
GRXR: Glutaredoxin reductase | Glutaredoxin (oxidized) + 2 Reduced glutathione -> Glutaredoxin (reduced) + Oxidized glutathione | cytosol | 1.8.4.2 | k141_1155_2 | -
GOR1: Glycine oxidoreductase (NADH) | Glyoxylate + 2 H+ + NADH + Ammonia -> Glycine + H2O + NAD+ | cytosol | - | k141_1377_40 | -
GOX: Glycine oxidase | Glycine + H2O + O2 -> Glyoxylate + Hydrogen peroxide + H+ + Ammonia | cytosol | - | k141_826_10 | -